Cardiolipin Biosynthesis CL(13:0/15:0/a-17:0/i-24:0) (SMP0226064)

Organism: Homo sapiens
Category: Metabolite Pathway / Metabolic

Summary
Cardiolipin (CL) is an important component of the inner mitochondrial membrane where it constitutes about 20% of the total lipid composition. It is essential for the optimal function of numerous enzymes that are involved in mitochondrial energy metabolism (Wikipedia). Cardiolipin biosynthesis occurs mainly in the mitochondria, but there also exists an alternative synthesis route for CDP-diacylglycerol that takes place in the endoplasmic reticulum. This second route may supplement this pathway. All membrane-localized enzymes are coloured dark green in the image. First, dihydroxyacetone phosphate (or glycerone phosphate) from glycolysis is used by the cytosolic enzyme glycerol-3-phosphate dehydrogenase [NAD(+)] to synthesize sn-glycerol 3-phosphate. Second, the mitochondrial outer membrane enzyme glycerol-3-phosphate acyltransferase esterifies an acyl-group to the sn-1 position of sn-glycerol 3-phosphate to form 1-acyl-sn-glycerol 3-phosphate (lysophosphatidic acid or LPA). Third, the enzyme 1-acyl-sn-glycerol-3-phosphate acyltransferase converts LPA into phosphatidic acid (PA or 1,2-diacyl-sn-glycerol 3-phosphate) by esterifying an acyl-group to the sn-2 position of the glycerol backbone. PA is then transferred to the inner mitochondrial membrane to continue cardiolipin synthesis. Fourth, magnesium-dependent phosphatidate cytidylyltransferase catalyzes the conversion of PA into CDP-diacylglycerol. Fifth, CDP-diacylglycerol--glycerol-3-phosphate 3-phosphatidyltransferase synthesizes phosphatidylglycerophosphate (PGP). Sixth, phosphatidylglycerophosphatase and protein-tyrosine phosphatase dephosphorylates PGP to form phosphatidylglycerol (PG). Last, cardiolipin synthase catalyzes the synthesis of cardiolipin by transferring a phosphatidyl group from a second CDP-diacylglycerol to PG. It requires a divalent metal cation cofactor.

Proteins
Glycerol-3-phosphate dehydrogenase [NAD(+)], cytoplasmic (GPD1, P21695); 1-Acyl-sn-glycerol-3-phosphate acyltransferase epsilon (AGPAT5, Q9NUQ2); Phosphatidate cytidylyltransferase 2 (CDS2, O95674); CDP-diacylglycerol--glycerol-3-phosphate 3-phosphatidyltransferase, mitochondrial (PGS1, Q32NB8); Phosphatidylglycerophosphatase and protein-tyrosine phosphatase 1 (PTPMT1, Q8WUK0); Cardiolipin synthase (CRLS1, Q9UJA2); Glycerol-3-phosphate acyltransferase

Genes in the diagram
GPAM

Metabolites
CDP-DG(a-17:0/i-24:0); Coenzyme A; Cytidine monophosphate; Cytidine triphosphate; Dihydroxyacetone phosphate; Glycerol 3-phosphate; Hydrogen Ion; NAD; NADH; Pentadecanoyl-CoA; PG(16:0/16:0); Phosphate; Pyrophosphate; Tridecanoyl-CoA; Water

Reactions among these elements
1. Dihydroxyacetone phosphate + NADH => Glycerol 3-phosphate + NAD; catalysed by Glycerol-3-phosphate dehydrogenase [NAD(+)], cytoplasmic (GPD1)

References
PMID 16678169, PMID 21173190, PMID 22409430, PMID 16460752, PMID 24549054, PMID 7772607, PMID 14702039, PMID 17974005